Cardiolipin Biosynthesis CL(i-15:0/i-20:0/24:0/a-25:0) (SMP0480396, PW502505)

Organism: Homo sapiens
Category: Metabolite Pathway / Metabolic

Reactions among these elements:
1. Dihydroxyacetone phosphate + NADH => Glycerol 3-phosphate + NAD; enzyme: Glycerol-3-phosphate dehydrogenase [NAD(+)], cytoplasmic (GPD1)
2. Isopentadecanoyl-CoA + Glycerol 3-phosphate => Coenzyme A + LysoPA(i-15:0/0:0); enzyme: Glycerol-3-phosphate acyltransferase

Proteins:
Glycerol-3-phosphate dehydrogenase [NAD(+)], cytoplasmic (GPD1, P21695); 1-Acyl-sn-glycerol-3-phosphate acyltransferase epsilon (AGPAT5, Q9NUQ2); Phosphatidate cytidylyltransferase 2 (CDS2, O95674); CDP-diacylglycerol--glycerol-3-phosphate 3-phosphatidyltransferase, mitochondrial (PGS1, Q32NB8); Phosphatidylglycerophosphatase and protein-tyrosine phosphatase 1 (PTPMT1, Q8WUK0); Cardiolipin synthase (CRLS1, Q9UJA2); Glycerol-3-phosphate acyltransferase

Genes in the diagram:
GPAM

Metabolites:
CDP-DG(i-15:0/i-20:0); Coenzyme A; Cytidine monophosphate; Cytidine triphosphate; Dihydroxyacetone phosphate; Glycerol 3-phosphate; Hydrogen Ion; Isoeicosanoyl-CoA; Isopentadecanoyl-CoA; LysoPA(i-15:0/0:0); NAD; NADH; PG(16:0/16:0); Phosphate; Pyrophosphate; Water

Summary:
Cardiolipin (CL) is an important component of the inner mitochondrial membrane where it constitutes about 20% of the total lipid composition. It is essential for the optimal function of numerous enzymes that are involved in mitochondrial energy metabolism (Wikipedia). Cardiolipin biosynthesis occurs mainly in the mitochondria, but there also exists an alternative synthesis route for CDP-diacylglycerol that takes place in the endoplasmic reticulum. This second route may supplement this pathway. All membrane-localized enzymes are coloured dark green in the image. First, dihydroxyacetone phosphate (or glycerone phosphate) from glycolysis is used by the cytosolic enzyme glycerol-3-phosphate dehydrogenase [NAD(+)] to synthesize sn-glycerol 3-phosphate. Second, the mitochondrial outer membrane enzyme glycerol-3-phosphate acyltransferase esterifies an acyl-group to the sn-1 position of sn-glycerol 3-phosphate to form 1-acyl-sn-glycerol 3-phosphate (lysophosphatidic acid or LPA). Third, the enzyme 1-acyl-sn-glycerol-3-phosphate acyltransferase converts LPA into phosphatidic acid (PA or 1,2-diacyl-sn-glycerol 3-phosphate) by esterifying an acyl-group to the sn-2 position of the glycerol backbone. PA is then transferred to the inner mitochondrial membrane to continue cardiolipin synthesis. Fourth, magnesium-dependent phosphatidate cytidylyltransferase catalyzes the conversion of PA into CDP-diacylglycerol. Fifth, CDP-diacylglycerol--glycerol-3-phosphate 3-phosphatidyltransferase synthesizes phosphatidylglycerophosphate (PGP). Sixth, phosphatidylglycerophosphatase and protein-tyrosine phosphatase dephosphorylates PGP to form phosphatidylglycerol (PG). Last, cardiolipin synthase catalyzes the synthesis of cardiolipin by transferring a phosphatidyl group from a second CDP-diacylglycerol to PG. It requires a divalent metal cation cofactor.

References:
PMID 16678169, PMID 21173190, PMID 22409430, PMID 24549054, PMID 7772607, PMID 14702039, PMID 17974005